One subsystem of 2702.149 (emmamglass/bacterialvaginosis_interactions), a genome-scale metabolic model of Gardnerella vaginalis: 13 reactions and 12 genes.
The model file names no subsystems; reactions are grouped by the subsystem or pathway that their identifiers have in BiGG, VMH, KEGG or MetaCyc, so a group may be only a fragment of its pathway.
Identifiers like gvg:HMPREF0421_20764 are KEGG genes, often of other species, which seem to stand in for this genome's matching genes.

1. Shikimate 5-Dehydrogenase, EC 1.1.1.25, 1.1.1.282
   Shikimate + NADP <=> 3-Dehydroshikimate + NADPH + H+  (cytosol)
   Genes: gvg:HMPREF0421_20764

2. 3-DEHYDROQUINATE-DEHYDRATASE-RXN, EC 4.2.1.10
   5-Dehydroquinate <=> H2O + 3-Dehydroshikimate  (cytosol)
   Genes: gvh:HMPREF9231_0451

3. Dahpsyn-Rxn.N, EC 2.5.1.54, 4.1.2.15
   H2O + Phosphoenolpyruvate + D-Erythrose4-phosphate => DAHP + Phosphate  (cytosol)
   Genes: gvg:HMPREF0421_20347

4. 3-Dehydroquinate-Synthase-Rxn.D, EC 4.2.3.4
   DAHP => Phosphate + 5-Dehydroquinate  (cytosol)
   Genes: gvh:HMPREF9231_0450

5. ANPRT, EC 2.4.2.18
   Anthranilate + PRPP => N-5-phosphoribosyl-anthranilate + PPi + H+  (cytosol)
   Genes: daa:AKL17_1428

6. N-(5-Phospho-beta-D-ribosyl)anthranilate ketol-isomerase, EC 5.3.1.24
   N-5-phosphoribosyl-anthranilate <=> 1-(2-carboxyphenylamino)-1-deoxyribulose 5-phosphate  (cytosol)

7. L-Arogenate hydro-lyase (decarboxylating), EC 4.2.1.51, 4.2.1.91
   Pretyrosine + H+ => H2O + CO2 + L-Phenylalanine  (cytosol)
   Genes: gvh:HMPREF9231_0415 or bbay:A4V04_08065 or vbr:A6E01_16510

8. ATP:shikimate 3-phosphotransferase, EC 2.7.1.71
   ATP + Shikimate <=> ADP + H+ + 3-phosphoshikimate  (cytosol)
   Genes: gvh:HMPREF9231_0450

9. 3-Phosphoshikimate 1-Carboxyvinyltransferase, EC 2.5.1.19
   3-phosphoshikimate + Phosphoenolpyruvate => 5-O--1-Carboxyvinyl-3-phosphoshikimate + Phosphate  (cytosol)
   Genes: gvg:HMPREF0421_20573

10. Chorismate Synthase, EC 4.2.3.5
   5-O--1-Carboxyvinyl-3-phosphoshikimate => Phosphate + Chorismate  (cytosol)
   Genes: gvh:HMPREF9231_0449

11. Chorismate Mutase, EC 5.4.99.5
   Chorismate => Prephenate  (cytosol)
   Genes: gvg:HMPREF0421_20057 or gvh:HMPREF9231_0415

12. Prephenate Dehydrogenase, EC 1.3.1.12
   NAD + Prephenate => p-hydroxyphenylpyruvate + NADH + CO2  (cytosol)
   Genes: gvh:HMPREF9231_0416

13. Prephenate Dehydratase, EC 4.2.1.51, 4.2.1.91
   H+ + Prephenate => H2O + CO2 + Phenylpyruvate  (cytosol)
   Genes: gvh:HMPREF9231_0415 or bbay:A4V04_08065 or vbr:A6E01_16510

Subsystem: Phenylalanine, tyrosine and tryptophan biosynthesis